Lactobacillus parabuchneri strain FAM23281 (Tjmoutinho/Lactobacillus): Arginine and proline metabolism
Organism: Lentilactobacillus parabuchneri
22 reactions and 16 genes.
The model file names no subsystems; reactions are grouped by the subsystem or pathway that their identifiers have in BiGG, VMH, KEGG or MetaCyc, so a group may be only a fragment of its pathway.

1. Creatinine iminohydrolase, EC 3.5.4.1, 3.5.4.21
   H2O + H+ + Creatinine <-> NH3 + N-Methylhydantoin  (cytosol)
   Genes: 152331__SBML_DOT!SBML_DOT__peg_._127

2. 1-Pyrroline-4-hydroxy-2-carboxylate aminohydrolase (decyclizing), EC 3.5.4.22
   NH3 + 2,5-Dioxopentanoate -> H2O + H+ + 1-Pyrroline-4-hydroxy-2-carboxylate  (cytosol)
   Genes: 152331__SBML_DOT!SBML_DOT__peg_._129

3. gamma-glutamyl-gamma aminobutyric acid dehydrogenase, EC 1.2.1.-
   H2O + NADP + gamma-glutamyl-gamma-butyraldehyde -> NADPH + 2 H+ + gamma-Glutamyl-GABA  (cytosol)
   Genes: 152331__SBML_DOT!SBML_DOT__peg_._1356

4. L-Arginine iminohydrolase, EC 3.5.3.6
   H2O + L-Arginine -> NH3 + Citrulline  (cytosol)
   Genes: 152331__SBML_DOT!SBML_DOT__peg_._481 or 152331__SBML_DOT!SBML_DOT__peg_._481

5. N2-Acetyl-L-ornithine:2-oxoglutarate aminotransferase, EC 2.6.1.11
   2-Oxoglutarate + N-Acetylornithine <-> L-Glutamate + 2-Acetamido-5-oxopentanoate  (cytosol)
   Genes: 152331__SBML_DOT!SBML_DOT__peg_._1577

6. ATP:L-glutamate 5-phosphotransferase, EC 2.7.2.11
   ATP + L-Glutamate <-> ADP + L-Glutamyl 5-phosphate  (cytosol)
   Genes: 152331__SBML_DOT!SBML_DOT__peg_._1336

7. L-glutamate-5-semialdehyde:NADP+ 5-oxidoreductase (phosphorylating), EC 1.2.1.41
   NADPH + H+ + L-Glutamyl 5-phosphate -> NADP + Phosphate + L-Glutamate5-semialdehyde  (cytosol)
   Genes: 152331__SBML_DOT!SBML_DOT__peg_._1335

8. L-glutamate 5-semialdehyde dehydratase (spontaneous)
   L-Glutamate5-semialdehyde -> H2O + H+ + 1-Pyrroline-5-carboxylate  (cytosol)

9. L-Proline:NADP+ 5-oxidoreductase, EC 1.5.1.2
   NADP + L-Proline <-> NADPH + 2 H+ + 1-Pyrroline-5-carboxylate  (cytosol)
   Genes: 152331__SBML_DOT!SBML_DOT__peg_._1847

10. L-Proline:NAD+ 5-oxidoreductase, EC 1.5.1.2
   NAD + L-Proline <-> NADH + 2 H+ + 1-Pyrroline-5-carboxylate  (cytosol)
   Genes: 152331__SBML_DOT!SBML_DOT__peg_._1847

11. Acetyl-CoA:L-glutamate N-acetyltransferase, EC 2.3.1.1
   Acetyl-CoA + L-Glutamate -> CoA + H+ + N-Acetyl-L-glutamate  (cytosol)
   Genes: 152331__SBML_DOT!SBML_DOT__peg_._1575

12. N2-Acetyl-L-ornithine:L-glutamate N-acetyltransferase, EC 2.3.1.35
   L-Glutamate + N-Acetylornithine <-> Ornithine + N-Acetyl-L-glutamate  (cytosol)
   Genes: 152331__SBML_DOT!SBML_DOT__peg_._1575

13. L-ornithine carboxy-lyase (putrescine-forming), EC 4.1.1.17
   Ornithine + H+ -> CO2 + Putrescine  (cytosol)
   Genes: 152331__SBML_DOT!SBML_DOT__peg_._1350

14. Carbamoyl-phosphate:L-ornithine carbamoyltransferase, EC 2.1.3.3
   Ornithine + Carbamoylphosphate -> Phosphate + H+ + Citrulline  (cytosol)
   Genes: 152331__SBML_DOT!SBML_DOT__peg_._480

15. ATP:N-acetyl-L-glutamate 5-phosphotransferase, EC 2.7.2.8
   ATP + N-Acetyl-L-glutamate <-> ADP + n-acetylglutamyl-phosphate  (cytosol)
   Genes: 152331__SBML_DOT!SBML_DOT__peg_._1576 or 152331__SBML_DOT!SBML_DOT__peg_._1576

16. N-acetyl-L-glutamate-5-semialdehyde:NADP+ 5-oxidoreductase (phosphrylating), EC 1.2.1.38
   NADPH + H+ + n-acetylglutamyl-phosphate -> NADP + Phosphate + 2-Acetamido-5-oxopentanoate  (cytosol)
   Genes: 152331__SBML_DOT!SBML_DOT__peg_._1574

17. 4-Guanidinobutanamide amidohydrolase, EC 3.5.1.4
   H2O + 4-Guanidinobutanamide -> NH3 + 4-Guanidinobutanoate  (cytosol)
   Genes: 152331__SBML_DOT!SBML_DOT__peg_._1115

18. 4-Guanidinobutanoate amidinohydrolase, EC 3.5.3.7
   H2O + 4-Guanidinobutanoate <-> Urea + GABA  (cytosol)
   Genes: 152331__SBML_DOT!SBML_DOT__peg_._1299

19. 4-aminobutanal:NAD+ 1-oxidoreductase, EC 1.2.1.-, 1.2.1.19, 1.2.1.3
   H2O + NAD + 4-Aminobutanal -> NADH + 2 H+ + GABA  (cytosol)
   Genes: 152331__SBML_DOT!SBML_DOT__peg_._1356

20. rxn05126, EC 1.2.1.-
   H2O + NAD + gamma-glutamyl-gamma-butyraldehyde -> NADH + 2 H+ + gamma-Glutamyl-GABA  (cytosol)
   Genes: 152331__SBML_DOT!SBML_DOT__peg_._1356

21. N2-succinyl-L-arginine iminohydrolase (decarboxylating), EC 2.6.1.69, 3.5.3.23
   2 H2O + 2 H+ + N2-Succinyl-L-arginine -> CO2 + 2 NH3 + N2-Succinyl-L-ornithine  (cytosol)
   Genes: 152331__SBML_DOT!SBML_DOT__peg_._481

22. Agmatine iminohydrolase, EC 3.5.3.12
   H2O + Agmatine -> NH3 + N-Carbamoylputrescine  (cytosol)
   Genes: 152331__SBML_DOT!SBML_DOT__peg_._635

Genes: 152331__SBML_DOT!SBML_DOT__peg_._1336, 152331__SBML_DOT!SBML_DOT__peg_._1575, 152331__SBML_DOT!SBML_DOT__peg_._127, 152331__SBML_DOT!SBML_DOT__peg_._1350, 152331__SBML_DOT!SBML_DOT__peg_._129, 152331__SBML_DOT!SBML_DOT__peg_._1356, 152331__SBML_DOT!SBML_DOT__peg_._481, 152331__SBML_DOT!SBML_DOT__peg_._1577, 152331__SBML_DOT!SBML_DOT__peg_._1115, 152331__SBML_DOT!SBML_DOT__peg_._1299, 152331__SBML_DOT!SBML_DOT__peg_._1576, 152331__SBML_DOT!SBML_DOT__peg_._1847, 152331__SBML_DOT!SBML_DOT__peg_._1335, 152331__SBML_DOT!SBML_DOT__peg_._1574, 152331__SBML_DOT!SBML_DOT__peg_._635, 152331__SBML_DOT!SBML_DOT__peg_._480